L-arginine degradation VIII (arginine oxidase pathway) in an organism or community that the file does not name
Subsystem of GCA_001729785.1 (dienerlab/2026_strain_course), a genome-scale metabolic model of an organism or community that the file does not name. It holds 4 reactions and 14 genes.

- H+ + 2-Oxo-5-guanidinopentanoate -> CO2 + 4-Guanidinobutanal in the cytosol. 2-oxo-5-Guanidinopentanoate carboxy-lyase (EC 4.1.1.75), encoded by CP017183_1_34 or CP017183_1_4167.
- H2O + NAD + 4-Guanidinobutanal <-> 2 H+ + NADH + 4-Guanidinobutanoate in the cytosol. 4-Guanidinobutanal:NAD+ 1-oxidoreductase (EC 1.2.1.54), encoded by CP017183_1_1105 or CP017183_1_2023 or CP017183_1_2067 or CP017183_1_2127 or CP017183_1_2278 or CP017183_1_3573 or CP017183_1_3857 or CP017183_1_4143 or CP017183_1_558 or CP017183_1_567 or CP017183_1_582.
- H2O + 4-Guanidinobutanoate -> Urea + GABA in the cytosol. 4-Guanidinobutanoate amidinohydrolase (EC 3.5.3.7), encoded by CP017183_1_3587.
- H+ + 2-Oxoarginine -> CO2 + 4-Guanidinobutanal in the cytosol. Oxoarginine decarboxylase (EC 4.1.1.75), encoded by CP017183_1_34 or CP017183_1_4167.

Genes: CP017183_1_3587, CP017183_1_1105, CP017183_1_2023, CP017183_1_2067, CP017183_1_2127, CP017183_1_2278, CP017183_1_3573, CP017183_1_3857, CP017183_1_4143, CP017183_1_558, CP017183_1_567, CP017183_1_582, CP017183_1_34, CP017183_1_4167